Inositol phosphate metabolism in Saccharomyces cerevisiae S288C
Subsystem of Model Exported from COBRA Toolbox (hongzhonglu/yeast_GEM_multi_omics_analysis), a genome-scale metabolic model of Saccharomyces cerevisiae S288C. It holds 140 reactions and 15 genes.

- 4-diphospho-1D-myo-inositol pentakisphosphate + H2O => H+ + myo-inositol hexakisphosphate + phosphate in the cytoplasm. 4PP-IP5 depyrophosphorylation to IP6, encoded by VIP1 or DDP1. model.S(601,56) curated (PR #222) | rxnDirection curated (PR #227)
- 5-diphospho-1D-myo-inositol pentakisphosphate + H2O => H+ + myo-inositol hexakisphosphate + phosphate in the cytoplasm. 5-diphosphoinositol-1,2,3,4,6-pentakisphosphate diphosphohydrolase, encoded by DDP1. model.S(601,65) curated (PR #222)
- 5-diphospho-1D-myo-inositol pentakisphosphate + 2 H+ + phosphate <=> 4,5-bis(diphospho)-1D-myo-inositol tetrakisphosphate + H2O in the cytoplasm. 5PP-IP5 pyrophosphorylation to 4,5-PP2-IP4, encoded by VIP1.
- 5-diphospho-1D-myo-inositol pentakisphosphate + 2 H+ + phosphate <=> 5,6-bis(diphospho)-1D-myo-inositol tetrakisphosphate + H2O in the cytoplasm. 5PP-IP5 pyrophosphorylation to 5,6-PP2-IP4, encoded by VIP1.
- 5,6-bis(diphospho)-1D-myo-inositol tetrakisphosphate + 3 H2O => 3 H+ + myo-inositol 1,3,4,5,6-pentakisphosphate + 3 phosphate in the cytoplasm. diphosphoinositol-1,3,4,6-tetrakisphosphate diphosphohydrolase, encoded by DDP1. model.S(601,314) curated (PR #222)
- 6-diphospho-1D-myo-inositol pentakisphosphate + H2O => H+ + myo-inositol hexakisphosphate + phosphate in the cytoplasm. 6PP-IP5 depyrophosphorylation to IP6, encoded by VIP1 or DDP1. model.S(601,75) curated (PR #222) | rxnDirection curated (PR #227)
- 1D-myo-inositol 1,4,5-trisphosphate + ATP => 1D-myo-inositol 1,4,5,6-tetrakisphosphate + ADP + H+ in the cytoplasm. inositol-1,4,5-triphosphate 6-kinase, nucleus, encoded by ARG82. model.S(607,459) curated (PR #222)
- 1D-myo-inositol 1,4,5,6-tetrakisphosphate + ATP => ADP + H+ + myo-inositol 1,3,4,5,6-pentakisphosphate in the cytoplasm. inositol-1,4,5,6- tetrakisphosphate 3-kinase, nucleus, encoded by ARG82. model.S(607,458) curated (PR #222)
- 1D-myo-inositol 1,4,5-trisphosphate + ATP => 1D-myo-inositol 1,3,4,5-tetrakisphosphate + ADP + H+ in the cytoplasm. inositol-1,4,5-trisphosphate 3-kinase, nucleus, encoded by ARG82. model.S(607,460) curated (PR #222)
- 1D-myo-inositol 1,3,4,5-tetrakisphosphate + ATP => ADP + H+ + myo-inositol 1,3,4,5,6-pentakisphosphate in the cytoplasm. inositol-1,3,4,5-triphosphate 6-kinase, nucleus, encoded by ARG82. model.S(607,457) curated (PR #222)
- D-glucose 6-phosphate => 1D-myo-inositol 1-phosphate in the cytoplasm. myo-inositol-1-phosphate synthase, encoded by INO1.
- 1D-myo-inositol 1-phosphate + H2O => myo-inositol + phosphate in the cytoplasm. myo-inositol 1-phosphatase, encoded by INM2 or INM1.
- CDP-diacylglycerol (1-16:0, 2-16:1) + myo-inositol => 2 H+ + CMP + 1-phosphatidyl-1D-myo-inositol (1-16:0, 2-16:1) in the cytoplasm. PI synthase (1-16:0, 2-16:1), ER membrane, encoded by PIS1. model.S(1281,1146) curated (PR #222)
- CDP-diacylglycerol (1-16:1, 2-16:1) + myo-inositol => 2 H+ + CMP + 1-phosphatidyl-1D-myo-inositol (1-16:1, 2-16:1) in the cytoplasm. PI synthase (1-16:1, 2-16:1), ER membrane, encoded by PIS1. model.S(1281,1147) curated (PR #222)
- CDP-diacylglycerol (1-18:0, 2-16:1) + myo-inositol => 2 H+ + CMP + 1-phosphatidyl-1D-myo-inositol (1-18:0, 2-16:1) in the cytoplasm. PI synthase (1-18:0, 2-16:1), ER membrane, encoded by PIS1. model.S(1281,1148) curated (PR #222)
- CDP-diacylglycerol (1-18:1, 2-16:1) + myo-inositol => 2 H+ + CMP + 1-phosphatidyl-1D-myo-inositol (1-18:1, 2-16:1) in the cytoplasm. PI synthase (1-18:1, 2-16:1), ER membrane, encoded by PIS1. model.S(1281,1149) curated (PR #222)
- CDP-diacylglycerol (1-16:0, 2-18:1) + myo-inositol => 2 H+ + CMP + 1-phosphatidyl-1D-myo-inositol (1-16:0, 2-18:1) in the cytoplasm. PI synthase (1-16:0, 2-18:1), ER membrane, encoded by PIS1. model.S(1281,1150) curated (PR #222)
- CDP-diacylglycerol (1-16:1, 2-18:1) + myo-inositol => 2 H+ + CMP + 1-phosphatidyl-1D-myo-inositol (1-16:1, 2-18:1) in the cytoplasm. PI synthase (1-16:1, 2-18:1), ER membrane, encoded by PIS1. model.S(1281,1151) curated (PR #222)
- CDP-diacylglycerol (1-18:0, 2-18:1) + myo-inositol => 2 H+ + CMP + 1-phosphatidyl-1D-myo-inositol (1-18:0, 2-18:1) in the cytoplasm. PI synthase (1-18:0, 2-18:1), ER membrane, encoded by PIS1. model.S(1281,1152) curated (PR #222)
- CDP-diacylglycerol (1-18:1, 2-18:1) + myo-inositol => 2 H+ + CMP + 1-phosphatidyl-1D-myo-inositol (1-18:1, 2-18:1) in the cytoplasm. PI synthase (1-18:1, 2-18:1), ER membrane, encoded by PIS1. model.S(1281,1153) curated (PR #222)
- ATP + H+ + 1-phosphatidyl-1D-myo-inositol 4-phosphate (1-16:0, 2-16:1) => ADP + 1-phosphatidyl-1D-myo-inositol 4,5-bisphosphate (1-16:0, 2-16:1) in the cytoplasm. PI 4-P 5-kinase (1-16:0, 2-16:1), nucleus, encoded by MSS4. model.S(607,1544) curated (PR #222)
- ATP + H+ + 1-phosphatidyl-1D-myo-inositol 4-phosphate (1-16:1, 2-16:1) => ADP + 1-phosphatidyl-1D-myo-inositol 4,5-bisphosphate (1-16:1, 2-16:1) in the cytoplasm. PI 4-P 5-kinase (1-16:1, 2-16:1), nucleus, encoded by MSS4. model.S(607,1545) curated (PR #222)
- ATP + H+ + 1-phosphatidyl-1D-myo-inositol 4-phosphate (1-18:0, 2-16:1) => ADP + 1-phosphatidyl-1D-myo-inositol 4,5-bisphosphate (1-18:0, 2-16:1) in the cytoplasm. PI 4-P 5-kinase (1-18:0, 2-16:1), nucleus, encoded by MSS4. model.S(607,1546) curated (PR #222)
- ATP + H+ + 1-phosphatidyl-1D-myo-inositol 4-phosphate (1-18:1, 2-16:1) => ADP + 1-phosphatidyl-1D-myo-inositol 4,5-bisphosphate (1-18:1, 2-16:1) in the cytoplasm. PI 4-P 5-kinase (1-18:1, 2-16:1), nucleus, encoded by MSS4. model.S(607,1547) curated (PR #222)
- ATP + H+ + 1-phosphatidyl-1D-myo-inositol 4-phosphate (1-16:0, 2-18:1) => ADP + 1-phosphatidyl-1D-myo-inositol 4,5-bisphosphate (1-16:0, 2-18:1) in the cytoplasm. PI 4-P 5-kinase (1-16:0, 2-18:1), nucleus, encoded by MSS4. model.S(607,1548) curated (PR #222)
- ATP + H+ + 1-phosphatidyl-1D-myo-inositol 4-phosphate (1-16:1, 2-18:1) => ADP + 1-phosphatidyl-1D-myo-inositol 4,5-bisphosphate (1-16:1, 2-18:1) in the cytoplasm. PI 4-P 5-kinase (1-16:1, 2-18:1), nucleus, encoded by MSS4. model.S(607,1549) curated (PR #222)
- ATP + H+ + 1-phosphatidyl-1D-myo-inositol 4-phosphate (1-18:0, 2-18:1) => ADP + 1-phosphatidyl-1D-myo-inositol 4,5-bisphosphate (1-18:0, 2-18:1) in the cytoplasm. PI 4-P 5-kinase (1-18:0, 2-18:1), nucleus, encoded by MSS4. model.S(607,1550) curated (PR #222)
- ATP + H+ + 1-phosphatidyl-1D-myo-inositol 4-phosphate (1-18:1, 2-18:1) => ADP + 1-phosphatidyl-1D-myo-inositol 4,5-bisphosphate (1-18:1, 2-18:1) in the cytoplasm. PI 4-P 5-kinase (1-18:1, 2-18:1), nucleus, encoded by MSS4. model.S(607,1551) curated (PR #222)
- H2O + 1-phosphatidyl-1D-myo-inositol 3-phosphate (1-16:0, 2-16:1) => 2 H+ + phosphate + 1-phosphatidyl-1D-myo-inositol (1-16:0, 2-16:1) in the cytoplasm. PI 3-P phosphatase (1-16:0, 2-16:1), ER membrane, encoded by SAC1. model.S(1281,1802) curated (PR #222)
- H2O + 1-phosphatidyl-1D-myo-inositol 3-phosphate (1-16:1, 2-16:1) => 2 H+ + phosphate + 1-phosphatidyl-1D-myo-inositol (1-16:1, 2-16:1) in the cytoplasm. PI 3-P phosphatase (1-16:1, 2-16:1), ER membrane, encoded by SAC1. model.S(1281,1803) curated (PR #222)
- H2O + 1-phosphatidyl-1D-myo-inositol 3-phosphate (1-18:0, 2-16:1) => 2 H+ + phosphate + 1-phosphatidyl-1D-myo-inositol (1-18:0, 2-16:1) in the cytoplasm. PI 3-P phosphatase (1-18:0, 2-16:1), ER membrane, encoded by SAC1. model.S(1281,1804) curated (PR #222)
- H2O + 1-phosphatidyl-1D-myo-inositol 3-phosphate (1-18:1, 2-16:1) => 2 H+ + phosphate + 1-phosphatidyl-1D-myo-inositol (1-18:1, 2-16:1) in the cytoplasm. PI 3-P phosphatase (1-18:1, 2-16:1), ER membrane, encoded by SAC1. model.S(1281,1805) curated (PR #222)
- H2O + 1-phosphatidyl-1D-myo-inositol 3-phosphate (1-16:0, 2-18:1) => 2 H+ + phosphate + 1-phosphatidyl-1D-myo-inositol (1-16:0, 2-18:1) in the cytoplasm. PI 3-P phosphatase (1-16:0, 2-18:1), ER membrane, encoded by SAC1. model.S(1281,1806) curated (PR #222)
- H2O + 1-phosphatidyl-1D-myo-inositol 3-phosphate (1-16:1, 2-18:1) => 2 H+ + phosphate + 1-phosphatidyl-1D-myo-inositol (1-16:1, 2-18:1) in the cytoplasm. PI 3-P phosphatase (1-16:1, 2-18:1), ER membrane, encoded by SAC1. model.S(1281,1807) curated (PR #222)
- H2O + 1-phosphatidyl-1D-myo-inositol 3-phosphate (1-18:0, 2-18:1) => 2 H+ + phosphate + 1-phosphatidyl-1D-myo-inositol (1-18:0, 2-18:1) in the cytoplasm. PI 3-P phosphatase (1-18:0, 2-18:1), ER membrane, encoded by SAC1. model.S(1281,1808) curated (PR #222)
- H2O + 1-phosphatidyl-1D-myo-inositol 3-phosphate (1-18:1, 2-18:1) => 2 H+ + phosphate + 1-phosphatidyl-1D-myo-inositol (1-18:1, 2-18:1) in the cytoplasm. PI 3-P phosphatase (1-18:1, 2-18:1), ER membrane, encoded by SAC1. model.S(1281,1809) curated (PR #222)
- H2O + 1-phosphatidyl-1D-myo-inositol 3-phosphate (1-16:0, 2-16:1) => phosphate + 2 H+ + 1-phosphatidyl-1D-myo-inositol (1-16:0, 2-16:1) in the cytoplasm. PI 3-P phosphatase (1-16:0, 2-16:1), Golgi membrane, encoded by SAC1. model.S(1640,1810) curated (PR #222)
- H2O + 1-phosphatidyl-1D-myo-inositol 3-phosphate (1-16:1, 2-16:1) => phosphate + 2 H+ + 1-phosphatidyl-1D-myo-inositol (1-16:1, 2-16:1) in the cytoplasm. PI 3-P phosphatase (1-16:1, 2-16:1), Golgi membrane, encoded by SAC1. model.S(1640,1811) curated (PR #222)
- H2O + 1-phosphatidyl-1D-myo-inositol 3-phosphate (1-18:0, 2-16:1) => phosphate + 2 H+ + 1-phosphatidyl-1D-myo-inositol (1-18:0, 2-16:1) in the cytoplasm. PI 3-P phosphatase (1-18:0, 2-16:1), Golgi membrane, encoded by SAC1. model.S(1640,1812) curated (PR #222)
- H2O + 1-phosphatidyl-1D-myo-inositol 3-phosphate (1-18:1, 2-16:1) => phosphate + 2 H+ + 1-phosphatidyl-1D-myo-inositol (1-18:1, 2-16:1) in the cytoplasm. PI 3-P phosphatase (1-18:1, 2-16:1), Golgi membrane, encoded by SAC1. model.S(1640,1813) curated (PR #222)
- H2O + 1-phosphatidyl-1D-myo-inositol 3-phosphate (1-16:0, 2-18:1) => phosphate + 2 H+ + 1-phosphatidyl-1D-myo-inositol (1-16:0, 2-18:1) in the cytoplasm. PI 3-P phosphatase (1-16:0, 2-18:1), Golgi membrane, encoded by SAC1. model.S(1640,1814) curated (PR #222)
- H2O + 1-phosphatidyl-1D-myo-inositol 3-phosphate (1-16:1, 2-18:1) => phosphate + 2 H+ + 1-phosphatidyl-1D-myo-inositol (1-16:1, 2-18:1) in the cytoplasm. PI 3-P phosphatase (1-16:1, 2-18:1), Golgi membrane, encoded by SAC1. model.S(1640,1815) curated (PR #222)
- H2O + 1-phosphatidyl-1D-myo-inositol 3-phosphate (1-18:0, 2-18:1) => phosphate + 2 H+ + 1-phosphatidyl-1D-myo-inositol (1-18:0, 2-18:1) in the cytoplasm. PI 3-P phosphatase (1-18:0, 2-18:1), Golgi membrane, encoded by SAC1. model.S(1640,1816) curated (PR #222)
- H2O + 1-phosphatidyl-1D-myo-inositol 3-phosphate (1-18:1, 2-18:1) => phosphate + 2 H+ + 1-phosphatidyl-1D-myo-inositol (1-18:1, 2-18:1) in the cytoplasm. PI 3-P phosphatase (1-18:1, 2-18:1), Golgi membrane, encoded by SAC1. model.S(1640,1817) curated (PR #222)
- H2O + 1-phosphatidyl-1D-myo-inositol 4-phosphate (1-16:0, 2-16:1) => 2 H+ + phosphate + 1-phosphatidyl-1D-myo-inositol (1-16:0, 2-16:1) in the cytoplasm. PI 4-P phosphatase (1-16:0, 2-16:1), ER membrane, encoded by SAC1. model.S(1281,1834) curated (PR #222)
- H2O + 1-phosphatidyl-1D-myo-inositol 4-phosphate (1-16:1, 2-16:1) => 2 H+ + phosphate + 1-phosphatidyl-1D-myo-inositol (1-16:1, 2-16:1) in the cytoplasm. PI 4-P phosphatase (1-16:1, 2-16:1), ER membrane, encoded by SAC1. model.S(1281,1835) curated (PR #222)
- H2O + 1-phosphatidyl-1D-myo-inositol 4-phosphate (1-18:0, 2-16:1) => 2 H+ + phosphate + 1-phosphatidyl-1D-myo-inositol (1-18:0, 2-16:1) in the cytoplasm. PI 4-P phosphatase (1-18:0, 2-16:1), ER membrane, encoded by SAC1. model.S(1281,1836) curated (PR #222)
- H2O + 1-phosphatidyl-1D-myo-inositol 4-phosphate (1-18:1, 2-16:1) => 2 H+ + phosphate + 1-phosphatidyl-1D-myo-inositol (1-18:1, 2-16:1) in the cytoplasm. PI 4-P phosphatase (1-18:1, 2-16:1), ER membrane, encoded by SAC1. model.S(1281,1837) curated (PR #222)
- H2O + 1-phosphatidyl-1D-myo-inositol 4-phosphate (1-16:0, 2-18:1) => 2 H+ + phosphate + 1-phosphatidyl-1D-myo-inositol (1-16:0, 2-18:1) in the cytoplasm. PI 4-P phosphatase (1-16:0, 2-18:1), ER membrane, encoded by SAC1. model.S(1281,1838) curated (PR #222)
- H2O + 1-phosphatidyl-1D-myo-inositol 4-phosphate (1-16:1, 2-18:1) => 2 H+ + phosphate + 1-phosphatidyl-1D-myo-inositol (1-16:1, 2-18:1) in the cytoplasm. PI 4-P phosphatase (1-16:1, 2-18:1), ER membrane, encoded by SAC1. model.S(1281,1839) curated (PR #222)
- H2O + 1-phosphatidyl-1D-myo-inositol 4-phosphate (1-18:0, 2-18:1) => 2 H+ + phosphate + 1-phosphatidyl-1D-myo-inositol (1-18:0, 2-18:1) in the cytoplasm. PI 4-P phosphatase (1-18:0, 2-18:1), ER membrane, encoded by SAC1. model.S(1281,1840) curated (PR #222)
- H2O + 1-phosphatidyl-1D-myo-inositol 4-phosphate (1-18:1, 2-18:1) => 2 H+ + phosphate + 1-phosphatidyl-1D-myo-inositol (1-18:1, 2-18:1) in the cytoplasm. PI 4-P phosphatase (1-18:1, 2-18:1), ER membrane, encoded by SAC1. model.S(1281,1841) curated (PR #222)
- H2O + 1-phosphatidyl-1D-myo-inositol 4-phosphate (1-16:0, 2-16:1) => phosphate + 2 H+ + 1-phosphatidyl-1D-myo-inositol (1-16:0, 2-16:1) in the cytoplasm. PI 4-P phosphatase (1-16:0, 2-16:1), Golgi membrane, encoded by SAC1. model.S(1640,1842) curated (PR #222)
- H2O + 1-phosphatidyl-1D-myo-inositol 4-phosphate (1-16:1, 2-16:1) => phosphate + 2 H+ + 1-phosphatidyl-1D-myo-inositol (1-16:1, 2-16:1) in the cytoplasm. PI 4-P phosphatase (1-16:1, 2-16:1), Golgi membrane, encoded by SAC1. model.S(1640,1843) curated (PR #222)
- H2O + 1-phosphatidyl-1D-myo-inositol 4-phosphate (1-18:0, 2-16:1) => phosphate + 2 H+ + 1-phosphatidyl-1D-myo-inositol (1-18:0, 2-16:1) in the cytoplasm. PI 4-P phosphatase (1-18:0, 2-16:1), Golgi membrane, encoded by SAC1. model.S(1640,1844) curated (PR #222)
- H2O + 1-phosphatidyl-1D-myo-inositol 4-phosphate (1-18:1, 2-16:1) => phosphate + 2 H+ + 1-phosphatidyl-1D-myo-inositol (1-18:1, 2-16:1) in the cytoplasm. PI 4-P phosphatase (1-18:1, 2-16:1), Golgi membrane, encoded by SAC1. model.S(1640,1845) curated (PR #222)
- H2O + 1-phosphatidyl-1D-myo-inositol 4-phosphate (1-16:0, 2-18:1) => phosphate + 2 H+ + 1-phosphatidyl-1D-myo-inositol (1-16:0, 2-18:1) in the cytoplasm. PI 4-P phosphatase (1-16:0, 2-18:1), Golgi membrane, encoded by SAC1. model.S(1640,1846) curated (PR #222)
- H2O + 1-phosphatidyl-1D-myo-inositol 4-phosphate (1-16:1, 2-18:1) => phosphate + 2 H+ + 1-phosphatidyl-1D-myo-inositol (1-16:1, 2-18:1) in the cytoplasm. PI 4-P phosphatase (1-16:1, 2-18:1), Golgi membrane, encoded by SAC1. model.S(1640,1847) curated (PR #222)
- H2O + 1-phosphatidyl-1D-myo-inositol 4-phosphate (1-18:0, 2-18:1) => phosphate + 2 H+ + 1-phosphatidyl-1D-myo-inositol (1-18:0, 2-18:1) in the cytoplasm. PI 4-P phosphatase (1-18:0, 2-18:1), Golgi membrane, encoded by SAC1. model.S(1640,1848) curated (PR #222)
- H2O + 1-phosphatidyl-1D-myo-inositol 4-phosphate (1-18:1, 2-18:1) => phosphate + 2 H+ + 1-phosphatidyl-1D-myo-inositol (1-18:1, 2-18:1) in the cytoplasm. PI 4-P phosphatase (1-18:1, 2-18:1), Golgi membrane, encoded by SAC1. model.S(1640,1849) curated (PR #222)
- H2O + 1-phosphatidyl-1D-myo-inositol 3,5-bisphosphate (1-16:0, 2-16:1) => 2 H+ + 1-phosphatidyl-1D-myo-inositol 3-phosphate (1-16:0, 2-16:1) + phosphate in the cytoplasm. PI 3,5-P2 phosphatase (1-16:0, 2-16:1), cell envelope, encoded by INP52 or INP53. model.S(600,1850) curated (PR #222)
- H2O + 1-phosphatidyl-1D-myo-inositol 3-phosphate (1-16:0, 2-16:1) => 2 H+ + 1-phosphatidyl-1D-myo-inositol (1-16:0, 2-16:1) + phosphate in the cytoplasm. PI 3-P phosphatase (1-16:0, 2-16:1), cell envelope, encoded by INP52 or INP53. model.S(600,1786) curated (PR #222)
- H+ + ATP + 1-phosphatidyl-1D-myo-inositol (1-16:0, 2-16:1) => ADP + 1-phosphatidyl-1D-myo-inositol 4-phosphate (1-16:0, 2-16:1) in the cytoplasm. phosphatidylinositol 4-kinase (1-16:0, 2-16:1), cell envelope, encoded by LSB6 or STT4. model.S(600,1504) curated (PR #222)
- H+ + ATP + 1-phosphatidyl-1D-myo-inositol 4-phosphate (1-16:0, 2-16:1) => ADP + 1-phosphatidyl-1D-myo-inositol 4,5-bisphosphate (1-16:0, 2-16:1) in the cytoplasm. PI 4-P 5-kinase (1-16:0, 2-16:1), cell envelope, encoded by MSS4. model.S(600,1552) curated (PR #222)
- 1-phosphatidyl-1D-myo-inositol 4,5-bisphosphate (1-16:0, 2-16:1) + H2O => 2 H+ + 1-phosphatidyl-1D-myo-inositol 4-phosphate (1-16:0, 2-16:1) + phosphate in the cytoplasm. PI 4,5-P2 phosphatase (1-16:0, 2-16:1), cell envelope, encoded by INP51 or INP52 or INP53. model.S(600,1866) curated (PR #222)
- 1-phosphatidyl-1D-myo-inositol 4-phosphate (1-16:0, 2-16:1) + H2O => 2 H+ + 1-phosphatidyl-1D-myo-inositol (1-16:0, 2-16:1) + phosphate in the cytoplasm. PI 4-P phosphatase (1-16:0, 2-16:1), cell envelope, encoded by INP52 or INP53. model.S(600,1818) curated (PR #222)
- H2O + 1-phosphatidyl-1D-myo-inositol 3,5-bisphosphate (1-16:1, 2-16:1) => 2 H+ + phosphate + 1-phosphatidyl-1D-myo-inositol 3-phosphate (1-16:1, 2-16:1) in the cytoplasm. PI 3,5-P2 phosphatase (1-16:1, 2-16:1), cell envelope, encoded by INP52 or INP53. model.S(600,1851) curated (PR #222)
- H2O + 1-phosphatidyl-1D-myo-inositol 3-phosphate (1-16:1, 2-16:1) => 2 H+ + 1-phosphatidyl-1D-myo-inositol (1-16:1, 2-16:1) + phosphate in the cytoplasm. PI 3-P phosphatase (1-16:1, 2-16:1), cell envelope, encoded by INP52 or INP53. model.S(600,1787) curated (PR #222)
- H+ + ATP + 1-phosphatidyl-1D-myo-inositol (1-16:1, 2-16:1) => ADP + 1-phosphatidyl-1D-myo-inositol 4-phosphate (1-16:1, 2-16:1) in the cytoplasm. phosphatidylinositol 4-kinase (1-16:1, 2-16:1), cell envelope, encoded by LSB6 or STT4. model.S(600,1505) curated (PR #222)
- H+ + ATP + 1-phosphatidyl-1D-myo-inositol 4-phosphate (1-16:1, 2-16:1) => ADP + 1-phosphatidyl-1D-myo-inositol 4,5-bisphosphate (1-16:1, 2-16:1) in the cytoplasm. PI 4-P 5-kinase (1-16:1, 2-16:1), cell envelope, encoded by MSS4. model.S(600,1553) curated (PR #222)
- 1-phosphatidyl-1D-myo-inositol 4,5-bisphosphate (1-16:1, 2-16:1) + H2O => 2 H+ + 1-phosphatidyl-1D-myo-inositol 4-phosphate (1-16:1, 2-16:1) + phosphate in the cytoplasm. PI 4,5-P2 phosphatase (1-16:1, 2-16:1), cell envelope, encoded by INP51 or INP52 or INP53. model.S(600,1867) curated (PR #222)
- 1-phosphatidyl-1D-myo-inositol 4-phosphate (1-16:1, 2-16:1) + H2O => 2 H+ + 1-phosphatidyl-1D-myo-inositol (1-16:1, 2-16:1) + phosphate in the cytoplasm. PI 4-P phosphatase (1-16:1, 2-16:1), cell envelope, encoded by INP52 or INP53. model.S(600,1819) curated (PR #222)
- H2O + 1-phosphatidyl-1D-myo-inositol 3,5-bisphosphate (1-18:0, 2-16:1) => 2 H+ + phosphate + 1-phosphatidyl-1D-myo-inositol 3-phosphate (1-18:0, 2-16:1) in the cytoplasm. PI 3,5-P2 phosphatase (1-18:0, 2-16:1), cell envelope, encoded by INP52 or INP53. model.S(600,1852) curated (PR #222)
- H2O + 1-phosphatidyl-1D-myo-inositol 3-phosphate (1-18:0, 2-16:1) => 2 H+ + 1-phosphatidyl-1D-myo-inositol (1-18:0, 2-16:1) + phosphate in the cytoplasm. PI 3-P phosphatase (1-18:0, 2-16:1), cell envelope, encoded by INP52 or INP53. model.S(600,1788) curated (PR #222)
- H+ + ATP + 1-phosphatidyl-1D-myo-inositol (1-18:0, 2-16:1) => ADP + 1-phosphatidyl-1D-myo-inositol 4-phosphate (1-18:0, 2-16:1) in the cytoplasm. phosphatidylinositol 4-kinase (1-18:0, 2-16:1), cell envelope, encoded by LSB6 or STT4. model.S(600,1506) curated (PR #222)
- H+ + ATP + 1-phosphatidyl-1D-myo-inositol 4-phosphate (1-18:0, 2-16:1) => ADP + 1-phosphatidyl-1D-myo-inositol 4,5-bisphosphate (1-18:0, 2-16:1) in the cytoplasm. PI 4-P 5-kinase (1-18:0, 2-16:1), cell envelope, encoded by MSS4. model.S(600,1554) curated (PR #222)
- 1-phosphatidyl-1D-myo-inositol 4,5-bisphosphate (1-18:0, 2-16:1) + H2O => 2 H+ + 1-phosphatidyl-1D-myo-inositol 4-phosphate (1-18:0, 2-16:1) + phosphate in the cytoplasm. PI 4,5-P2 phosphatase (1-18:0, 2-16:1), cell envelope, encoded by INP51 or INP52 or INP53. model.S(600,1868) curated (PR #222)
- 1-phosphatidyl-1D-myo-inositol 4-phosphate (1-18:0, 2-16:1) + H2O => 2 H+ + 1-phosphatidyl-1D-myo-inositol (1-18:0, 2-16:1) + phosphate in the cytoplasm. PI 4-P phosphatase (1-18:0, 2-16:1), cell envelope, encoded by INP52 or INP53. model.S(600,1820) curated (PR #222)
- H2O + 1-phosphatidyl-1D-myo-inositol 3,5-bisphosphate (1-18:1, 2-16:1) => 2 H+ + phosphate + 1-phosphatidyl-1D-myo-inositol 3-phosphate (1-18:1, 2-16:1) in the cytoplasm. PI 3,5-P2 phosphatase (1-18:1, 2-16:1), cell envelope, encoded by INP52 or INP53. model.S(600,1853) curated (PR #222)
- H2O + 1-phosphatidyl-1D-myo-inositol 3-phosphate (1-18:1, 2-16:1) => 2 H+ + 1-phosphatidyl-1D-myo-inositol (1-18:1, 2-16:1) + phosphate in the cytoplasm. PI 3-P phosphatase (1-18:1, 2-16:1), cell envelope, encoded by INP52 or INP53. model.S(600,1789) curated (PR #222)
- H+ + ATP + 1-phosphatidyl-1D-myo-inositol (1-18:1, 2-16:1) => ADP + 1-phosphatidyl-1D-myo-inositol 4-phosphate (1-18:1, 2-16:1) in the cytoplasm. phosphatidylinositol 4-kinase (1-18:1, 2-16:1), cell envelope, encoded by LSB6 or STT4. model.S(600,1507) curated (PR #222)
- H+ + ATP + 1-phosphatidyl-1D-myo-inositol 4-phosphate (1-18:1, 2-16:1) => ADP + 1-phosphatidyl-1D-myo-inositol 4,5-bisphosphate (1-18:1, 2-16:1) in the cytoplasm. PI 4-P 5-kinase (1-18:1, 2-16:1), cell envelope, encoded by MSS4. model.S(600,1555) curated (PR #222)
- 1-phosphatidyl-1D-myo-inositol 4,5-bisphosphate (1-18:1, 2-16:1) + H2O => 2 H+ + 1-phosphatidyl-1D-myo-inositol 4-phosphate (1-18:1, 2-16:1) + phosphate in the cytoplasm. PI 4,5-P2 phosphatase (1-18:1, 2-16:1), cell envelope, encoded by INP51 or INP52 or INP53. model.S(600,1869) curated (PR #222)
- 1-phosphatidyl-1D-myo-inositol 4-phosphate (1-18:1, 2-16:1) + H2O => 2 H+ + 1-phosphatidyl-1D-myo-inositol (1-18:1, 2-16:1) + phosphate in the cytoplasm. PI 4-P phosphatase (1-18:1, 2-16:1), cell envelope, encoded by INP52 or INP53. model.S(600,1821) curated (PR #222)
- H2O + 1-phosphatidyl-1D-myo-inositol 3,5-bisphosphate (1-16:0, 2-18:1) => 2 H+ + phosphate + 1-phosphatidyl-1D-myo-inositol 3-phosphate (1-16:0, 2-18:1) in the cytoplasm. PI 3,5-P2 phosphatase (1-16:0, 2-18:1), cell envelope, encoded by INP52 or INP53. model.S(600,1854) curated (PR #222)
- H2O + 1-phosphatidyl-1D-myo-inositol 3-phosphate (1-16:0, 2-18:1) => 2 H+ + 1-phosphatidyl-1D-myo-inositol (1-16:0, 2-18:1) + phosphate in the cytoplasm. PI 3-P phosphatase (1-16:0, 2-18:1), cell envelope, encoded by INP52 or INP53. model.S(600,1790) curated (PR #222)
- H+ + ATP + 1-phosphatidyl-1D-myo-inositol (1-16:0, 2-18:1) => ADP + 1-phosphatidyl-1D-myo-inositol 4-phosphate (1-16:0, 2-18:1) in the cytoplasm. phosphatidylinositol 4-kinase (1-16:0, 2-18:1), cell envelope, encoded by LSB6 or STT4. model.S(600,1508) curated (PR #222)
- H+ + ATP + 1-phosphatidyl-1D-myo-inositol 4-phosphate (1-16:0, 2-18:1) => ADP + 1-phosphatidyl-1D-myo-inositol 4,5-bisphosphate (1-16:0, 2-18:1) in the cytoplasm. PI 4-P 5-kinase (1-16:0, 2-18:1), cell envelope, encoded by MSS4. model.S(600,1556) curated (PR #222)
- 1-phosphatidyl-1D-myo-inositol 4,5-bisphosphate (1-16:0, 2-18:1) + H2O => 2 H+ + 1-phosphatidyl-1D-myo-inositol 4-phosphate (1-16:0, 2-18:1) + phosphate in the cytoplasm. PI 4,5-P2 phosphatase (1-16:0, 2-18:1), cell envelope, encoded by INP51 or INP52 or INP53. model.S(600,1870) curated (PR #222)
- 1-phosphatidyl-1D-myo-inositol 4-phosphate (1-16:0, 2-18:1) + H2O => 2 H+ + 1-phosphatidyl-1D-myo-inositol (1-16:0, 2-18:1) + phosphate in the cytoplasm. PI 4-P phosphatase (1-16:0, 2-18:1), cell envelope, encoded by INP52 or INP53. model.S(600,1822) curated (PR #222)
- H2O + 1-phosphatidyl-1D-myo-inositol 3,5-bisphosphate (1-16:1, 2-18:1) => 2 H+ + phosphate + 1-phosphatidyl-1D-myo-inositol 3-phosphate (1-16:1, 2-18:1) in the cytoplasm. PI 3,5-P2 phosphatase (1-16:1, 2-18:1), cell envelope, encoded by INP52 or INP53. model.S(600,1855) curated (PR #222)
- H2O + 1-phosphatidyl-1D-myo-inositol 3-phosphate (1-16:1, 2-18:1) => 2 H+ + 1-phosphatidyl-1D-myo-inositol (1-16:1, 2-18:1) + phosphate in the cytoplasm. PI 3-P phosphatase (1-16:1, 2-18:1), cell envelope, encoded by INP52 or INP53. model.S(600,1791) curated (PR #222)
- H+ + ATP + 1-phosphatidyl-1D-myo-inositol (1-16:1, 2-18:1) => ADP + 1-phosphatidyl-1D-myo-inositol 4-phosphate (1-16:1, 2-18:1) in the cytoplasm. phosphatidylinositol 4-kinase (1-16:1, 2-18:1), cell envelope, encoded by LSB6 or STT4. model.S(600,1509) curated (PR #222)
- H+ + ATP + 1-phosphatidyl-1D-myo-inositol 4-phosphate (1-16:1, 2-18:1) => ADP + 1-phosphatidyl-1D-myo-inositol 4,5-bisphosphate (1-16:1, 2-18:1) in the cytoplasm. PI 4-P 5-kinase (1-16:1, 2-18:1), cell envelope, encoded by MSS4. model.S(600,1557) curated (PR #222)
- 1-phosphatidyl-1D-myo-inositol 4,5-bisphosphate (1-16:1, 2-18:1) + H2O => 2 H+ + 1-phosphatidyl-1D-myo-inositol 4-phosphate (1-16:1, 2-18:1) + phosphate in the cytoplasm. PI 4,5-P2 phosphatase (1-16:1, 2-18:1), cell envelope, encoded by INP51 or INP52 or INP53. model.S(600,1871) curated (PR #222)
- 1-phosphatidyl-1D-myo-inositol 4-phosphate (1-16:1, 2-18:1) + H2O => 2 H+ + 1-phosphatidyl-1D-myo-inositol (1-16:1, 2-18:1) + phosphate in the cytoplasm. PI 4-P phosphatase (1-16:1, 2-18:1), cell envelope, encoded by INP52 or INP53. model.S(600,1823) curated (PR #222)
- H2O + 1-phosphatidyl-1D-myo-inositol 3,5-bisphosphate (1-18:0, 2-18:1) => 2 H+ + phosphate + 1-phosphatidyl-1D-myo-inositol 3-phosphate (1-18:0, 2-18:1) in the cytoplasm. PI 3,5-P2 phosphatase (1-18:0, 2-18:1), cell envelope, encoded by INP52 or INP53. model.S(600,1856) curated (PR #222)
- H2O + 1-phosphatidyl-1D-myo-inositol 3-phosphate (1-18:0, 2-18:1) => 2 H+ + 1-phosphatidyl-1D-myo-inositol (1-18:0, 2-18:1) + phosphate in the cytoplasm. PI 3-P phosphatase (1-18:0, 2-18:1), cell envelope, encoded by INP52 or INP53. model.S(600,1792) curated (PR #222)
- H+ + ATP + 1-phosphatidyl-1D-myo-inositol (1-18:0, 2-18:1) => ADP + 1-phosphatidyl-1D-myo-inositol 4-phosphate (1-18:0, 2-18:1) in the cytoplasm. phosphatidylinositol 4-kinase (1-18:0, 2-18:1), cell envelope, encoded by LSB6 or STT4. model.S(600,1510) curated (PR #222)
- H+ + ATP + 1-phosphatidyl-1D-myo-inositol 4-phosphate (1-18:0, 2-18:1) => ADP + 1-phosphatidyl-1D-myo-inositol 4,5-bisphosphate (1-18:0, 2-18:1) in the cytoplasm. PI 4-P 5-kinase (1-18:0, 2-18:1), cell envelope, encoded by MSS4. model.S(600,1558) curated (PR #222)
- 1-phosphatidyl-1D-myo-inositol 4,5-bisphosphate (1-18:0, 2-18:1) + H2O => 2 H+ + 1-phosphatidyl-1D-myo-inositol 4-phosphate (1-18:0, 2-18:1) + phosphate in the cytoplasm. PI 4,5-P2 phosphatase (1-18:0, 2-18:1), cell envelope, encoded by INP51 or INP52 or INP53. model.S(600,1872) curated (PR #222)
- 1-phosphatidyl-1D-myo-inositol 4-phosphate (1-18:0, 2-18:1) + H2O => 2 H+ + 1-phosphatidyl-1D-myo-inositol (1-18:0, 2-18:1) + phosphate in the cytoplasm. PI 4-P phosphatase (1-18:0, 2-18:1), cell envelope, encoded by INP52 or INP53. model.S(600,1824) curated (PR #222)
- H2O + 1-phosphatidyl-1D-myo-inositol 3,5-bisphosphate (1-18:1, 2-18:1) => 2 H+ + phosphate + 1-phosphatidyl-1D-myo-inositol 3-phosphate (1-18:1, 2-18:1) in the cytoplasm. PI 3,5-P2 phosphatase (1-18:1, 2-18:1), cell envelope, encoded by INP52 or INP53. model.S(600,1857) curated (PR #222)
- H2O + 1-phosphatidyl-1D-myo-inositol 3-phosphate (1-18:1, 2-18:1) => 2 H+ + 1-phosphatidyl-1D-myo-inositol (1-18:1, 2-18:1) + phosphate in the cytoplasm. PI 3-P phosphatase (1-18:1, 2-18:1), cell envelope, encoded by INP52 or INP53. model.S(600,1793) curated (PR #222)
- H+ + ATP + 1-phosphatidyl-1D-myo-inositol (1-18:1, 2-18:1) => ADP + 1-phosphatidyl-1D-myo-inositol 4-phosphate (1-18:1, 2-18:1) in the cytoplasm. phosphatidylinositol 4-kinase (1-18:1, 2-18:1), cell envelope, encoded by LSB6 or STT4. model.S(600,1511) curated (PR #222)
- H+ + ATP + 1-phosphatidyl-1D-myo-inositol 4-phosphate (1-18:1, 2-18:1) => ADP + 1-phosphatidyl-1D-myo-inositol 4,5-bisphosphate (1-18:1, 2-18:1) in the cytoplasm. PI 4-P 5-kinase (1-18:1, 2-18:1), cell envelope, encoded by MSS4. model.S(600,1559) curated (PR #222)
- 1-phosphatidyl-1D-myo-inositol 4,5-bisphosphate (1-18:1, 2-18:1) + H2O => 2 H+ + 1-phosphatidyl-1D-myo-inositol 4-phosphate (1-18:1, 2-18:1) + phosphate in the cytoplasm. PI 4,5-P2 phosphatase (1-18:1, 2-18:1), cell envelope, encoded by INP51 or INP52 or INP53. model.S(600,1873) curated (PR #222)
- 1-phosphatidyl-1D-myo-inositol 4-phosphate (1-18:1, 2-18:1) + H2O => 2 H+ + 1-phosphatidyl-1D-myo-inositol (1-18:1, 2-18:1) + phosphate in the cytoplasm. PI 4-P phosphatase (1-18:1, 2-18:1), cell envelope, encoded by INP52 or INP53. model.S(600,1825) curated (PR #222)
- H2O + 1-phosphatidyl-1D-myo-inositol 3,5-bisphosphate (1-16:0, 2-16:1) => 2 H+ + phosphate + 1-phosphatidyl-1D-myo-inositol 3-phosphate (1-16:0, 2-16:1) in the cytoplasm. PI 3,5-P2 phosphatase (1-16:0, 2-16:1), cytoplasm, encoded by INP52 or INP53. model.S(601,1858) curated (PR #222)
- H2O + 1-phosphatidyl-1D-myo-inositol 3-phosphate (1-16:0, 2-16:1) => 2 H+ + phosphate + 1-phosphatidyl-1D-myo-inositol (1-16:0, 2-16:1) in the cytoplasm. PI 3-P phosphatase (1-16:0, 2-16:1), cytoplasm, encoded by YMR1 or INP52 or INP53. model.S(601,1794) curated (PR #222)
- H2O + 1-phosphatidyl-1D-myo-inositol 3,5-bisphosphate (1-16:1, 2-16:1) => 2 H+ + phosphate + 1-phosphatidyl-1D-myo-inositol 3-phosphate (1-16:1, 2-16:1) in the cytoplasm. PI 3,5-P2 phosphatase (1-16:1, 2-16:1), cytoplasm, encoded by INP52 or INP53. model.S(601,1859) curated (PR #222)
- H2O + 1-phosphatidyl-1D-myo-inositol 3-phosphate (1-16:1, 2-16:1) => 2 H+ + phosphate + 1-phosphatidyl-1D-myo-inositol (1-16:1, 2-16:1) in the cytoplasm. PI 3-P phosphatase (1-16:1, 2-16:1), cytoplasm, encoded by YMR1 or INP52 or INP53. model.S(601,1795) curated (PR #222)
- H2O + 1-phosphatidyl-1D-myo-inositol 3,5-bisphosphate (1-18:0, 2-16:1) => 2 H+ + phosphate + 1-phosphatidyl-1D-myo-inositol 3-phosphate (1-18:0, 2-16:1) in the cytoplasm. PI 3,5-P2 phosphatase (1-18:0, 2-16:1), cytoplasm, encoded by INP52 or INP53. model.S(601,1860) curated (PR #222)
- H2O + 1-phosphatidyl-1D-myo-inositol 3-phosphate (1-18:0, 2-16:1) => 2 H+ + phosphate + 1-phosphatidyl-1D-myo-inositol (1-18:0, 2-16:1) in the cytoplasm. PI 3-P phosphatase (1-18:0, 2-16:1), cytoplasm, encoded by YMR1 or INP52 or INP53. model.S(601,1796) curated (PR #222)
- H2O + 1-phosphatidyl-1D-myo-inositol 3,5-bisphosphate (1-18:1, 2-16:1) => 2 H+ + phosphate + 1-phosphatidyl-1D-myo-inositol 3-phosphate (1-18:1, 2-16:1) in the cytoplasm. PI 3,5-P2 phosphatase (1-18:1, 2-16:1), cytoplasm, encoded by INP52 or INP53. model.S(601,1861) curated (PR #222)
- H2O + 1-phosphatidyl-1D-myo-inositol 3-phosphate (1-18:1, 2-16:1) => 2 H+ + phosphate + 1-phosphatidyl-1D-myo-inositol (1-18:1, 2-16:1) in the cytoplasm. PI 3-P phosphatase (1-18:1, 2-16:1), cytoplasm, encoded by YMR1 or INP52 or INP53. model.S(601,1797) curated (PR #222)
- H2O + 1-phosphatidyl-1D-myo-inositol 3,5-bisphosphate (1-16:0, 2-18:1) => 2 H+ + phosphate + 1-phosphatidyl-1D-myo-inositol 3-phosphate (1-16:0, 2-18:1) in the cytoplasm. PI 3,5-P2 phosphatase (1-16:0, 2-18:1), cytoplasm, encoded by INP52 or INP53. model.S(601,1862) curated (PR #222)
- H2O + 1-phosphatidyl-1D-myo-inositol 3-phosphate (1-16:0, 2-18:1) => 2 H+ + phosphate + 1-phosphatidyl-1D-myo-inositol (1-16:0, 2-18:1) in the cytoplasm. PI 3-P phosphatase (1-16:0, 2-18:1), cytoplasm, encoded by YMR1 or INP52 or INP53. model.S(601,1798) curated (PR #222)
- H2O + 1-phosphatidyl-1D-myo-inositol 3,5-bisphosphate (1-16:1, 2-18:1) => 2 H+ + phosphate + 1-phosphatidyl-1D-myo-inositol 3-phosphate (1-16:1, 2-18:1) in the cytoplasm. PI 3,5-P2 phosphatase (1-16:1, 2-18:1), cytoplasm, encoded by INP52 or INP53. model.S(601,1863) curated (PR #222)
- H2O + 1-phosphatidyl-1D-myo-inositol 3-phosphate (1-16:1, 2-18:1) => 2 H+ + phosphate + 1-phosphatidyl-1D-myo-inositol (1-16:1, 2-18:1) in the cytoplasm. PI 3-P phosphatase (1-16:1, 2-18:1), cytoplasm, encoded by YMR1 or INP52 or INP53. model.S(601,1799) curated (PR #222)
- H2O + 1-phosphatidyl-1D-myo-inositol 3,5-bisphosphate (1-18:0, 2-18:1) => 2 H+ + phosphate + 1-phosphatidyl-1D-myo-inositol 3-phosphate (1-18:0, 2-18:1) in the cytoplasm. PI 3,5-P2 phosphatase (1-18:0, 2-18:1), cytoplasm, encoded by INP52 or INP53. model.S(601,1864) curated (PR #222)
- H2O + 1-phosphatidyl-1D-myo-inositol 3-phosphate (1-18:0, 2-18:1) => 2 H+ + phosphate + 1-phosphatidyl-1D-myo-inositol (1-18:0, 2-18:1) in the cytoplasm. PI 3-P phosphatase (1-18:0, 2-18:1), cytoplasm, encoded by YMR1 or INP52 or INP53. model.S(601,1800) curated (PR #222)
- H2O + 1-phosphatidyl-1D-myo-inositol 3,5-bisphosphate (1-18:1, 2-18:1) => 2 H+ + phosphate + 1-phosphatidyl-1D-myo-inositol 3-phosphate (1-18:1, 2-18:1) in the cytoplasm. PI 3,5-P2 phosphatase (1-18:1, 2-18:1), cytoplasm, encoded by INP52 or INP53. model.S(601,1865) curated (PR #222)
- H2O + 1-phosphatidyl-1D-myo-inositol 3-phosphate (1-18:1, 2-18:1) => 2 H+ + phosphate + 1-phosphatidyl-1D-myo-inositol (1-18:1, 2-18:1) in the cytoplasm. PI 3-P phosphatase (1-18:1, 2-18:1), cytoplasm, encoded by YMR1 or INP52 or INP53. model.S(601,1801) curated (PR #222)
- H2O + 1-phosphatidyl-1D-myo-inositol 4,5-bisphosphate (1-16:0, 2-16:1) => 2 H+ + phosphate + 1-phosphatidyl-1D-myo-inositol 4-phosphate (1-16:0, 2-16:1) in the cytoplasm. PI 4,5-P2 phosphatase (1-16:0, 2-16:1), cytoplasm, encoded by INP51 or INP52 or INP53. model.S(601,1874) curated (PR #222)
- H2O + 1-phosphatidyl-1D-myo-inositol 4-phosphate (1-16:0, 2-16:1) => 2 H+ + phosphate + 1-phosphatidyl-1D-myo-inositol (1-16:0, 2-16:1) in the cytoplasm. PI 4-P phosphatase (1-16:0, 2-16:1), cytoplasm, encoded by INP52 or INP53. model.S(601,1826) curated (PR #222)
- H2O + 1-phosphatidyl-1D-myo-inositol 4,5-bisphosphate (1-16:1, 2-16:1) => 2 H+ + phosphate + 1-phosphatidyl-1D-myo-inositol 4-phosphate (1-16:1, 2-16:1) in the cytoplasm. PI 4,5-P2 phosphatase (1-16:1, 2-16:1), cytoplasm, encoded by INP51 or INP52 or INP53. model.S(601,1875) curated (PR #222)
- H2O + 1-phosphatidyl-1D-myo-inositol 4-phosphate (1-16:1, 2-16:1) => 2 H+ + phosphate + 1-phosphatidyl-1D-myo-inositol (1-16:1, 2-16:1) in the cytoplasm. PI 4-P phosphatase (1-16:1, 2-16:1), cytoplasm, encoded by INP52 or INP53. model.S(601,1827) curated (PR #222)
- H2O + 1-phosphatidyl-1D-myo-inositol 4,5-bisphosphate (1-18:0, 2-16:1) => 2 H+ + phosphate + 1-phosphatidyl-1D-myo-inositol 4-phosphate (1-18:0, 2-16:1) in the cytoplasm. PI 4,5-P2 phosphatase (1-18:0, 2-16:1), cytoplasm, encoded by INP51 or INP52 or INP53. model.S(601,1876) curated (PR #222)
- H2O + 1-phosphatidyl-1D-myo-inositol 4-phosphate (1-18:0, 2-16:1) => 2 H+ + phosphate + 1-phosphatidyl-1D-myo-inositol (1-18:0, 2-16:1) in the cytoplasm. PI 4-P phosphatase (1-18:0, 2-16:1), cytoplasm, encoded by INP52 or INP53. model.S(601,1828) curated (PR #222)
- H2O + 1-phosphatidyl-1D-myo-inositol 4,5-bisphosphate (1-18:1, 2-16:1) => 2 H+ + phosphate + 1-phosphatidyl-1D-myo-inositol 4-phosphate (1-18:1, 2-16:1) in the cytoplasm. PI 4,5-P2 phosphatase (1-18:1, 2-16:1), cytoplasm, encoded by INP51 or INP52 or INP53. model.S(601,1877) curated (PR #222)
- H2O + 1-phosphatidyl-1D-myo-inositol 4-phosphate (1-18:1, 2-16:1) => 2 H+ + phosphate + 1-phosphatidyl-1D-myo-inositol (1-18:1, 2-16:1) in the cytoplasm. PI 4-P phosphatase (1-18:1, 2-16:1), cytoplasm, encoded by INP52 or INP53. model.S(601,1829) curated (PR #222)
- H2O + 1-phosphatidyl-1D-myo-inositol 4,5-bisphosphate (1-16:0, 2-18:1) => 2 H+ + phosphate + 1-phosphatidyl-1D-myo-inositol 4-phosphate (1-16:0, 2-18:1) in the cytoplasm. PI 4,5-P2 phosphatase (1-16:0, 2-18:1), cytoplasm, encoded by INP51 or INP52 or INP53. model.S(601,1878) curated (PR #222)
- H2O + 1-phosphatidyl-1D-myo-inositol 4-phosphate (1-16:0, 2-18:1) => 2 H+ + phosphate + 1-phosphatidyl-1D-myo-inositol (1-16:0, 2-18:1) in the cytoplasm. PI 4-P phosphatase (1-16:0, 2-18:1), cytoplasm, encoded by INP52 or INP53. model.S(601,1830) curated (PR #222)
- H2O + 1-phosphatidyl-1D-myo-inositol 4,5-bisphosphate (1-16:1, 2-18:1) => 2 H+ + phosphate + 1-phosphatidyl-1D-myo-inositol 4-phosphate (1-16:1, 2-18:1) in the cytoplasm. PI 4,5-P2 phosphatase (1-16:1, 2-18:1), cytoplasm, encoded by INP51 or INP52 or INP53. model.S(601,1879) curated (PR #222)
- H2O + 1-phosphatidyl-1D-myo-inositol 4-phosphate (1-16:1, 2-18:1) => 2 H+ + phosphate + 1-phosphatidyl-1D-myo-inositol (1-16:1, 2-18:1) in the cytoplasm. PI 4-P phosphatase (1-16:1, 2-18:1), cytoplasm, encoded by INP52 or INP53. model.S(601,1831) curated (PR #222)
- H2O + 1-phosphatidyl-1D-myo-inositol 4,5-bisphosphate (1-18:0, 2-18:1) => 2 H+ + phosphate + 1-phosphatidyl-1D-myo-inositol 4-phosphate (1-18:0, 2-18:1) in the cytoplasm. PI 4,5-P2 phosphatase (1-18:0, 2-18:1), cytoplasm, encoded by INP51 or INP52 or INP53. model.S(601,1880) curated (PR #222)
- H2O + 1-phosphatidyl-1D-myo-inositol 4-phosphate (1-18:0, 2-18:1) => 2 H+ + phosphate + 1-phosphatidyl-1D-myo-inositol (1-18:0, 2-18:1) in the cytoplasm. PI 4-P phosphatase (1-18:0, 2-18:1), cytoplasm, encoded by INP52 or INP53. model.S(601,1832) curated (PR #222)
- H2O + 1-phosphatidyl-1D-myo-inositol 4,5-bisphosphate (1-18:1, 2-18:1) => 2 H+ + phosphate + 1-phosphatidyl-1D-myo-inositol 4-phosphate (1-18:1, 2-18:1) in the cytoplasm. PI 4,5-P2 phosphatase (1-18:1, 2-18:1), cytoplasm, encoded by INP51 or INP52 or INP53. model.S(601,1881) curated (PR #222)
- H2O + 1-phosphatidyl-1D-myo-inositol 4-phosphate (1-18:1, 2-18:1) => 2 H+ + phosphate + 1-phosphatidyl-1D-myo-inositol (1-18:1, 2-18:1) in the cytoplasm. PI 4-P phosphatase (1-18:1, 2-18:1), cytoplasm, encoded by INP52 or INP53. model.S(601,1833) curated (PR #222)